Exchange and demand reactions in Corynebacterium pseudotuberculosis C231
Subsystem of KBase model GCF_000144675.1, a genome-scale metabolic model of Corynebacterium pseudotuberculosis C231. It holds 86 reactions.

Boundary reactions, extracellular space, leaves the system: Gly-Gln; L-Serine; Amylotriose; BET; Gly-Cys; D-Mannitol; L-methionine R-oxide; Gly-Met; Maltohexaose; gly-asp-L; Vitamin B12; N-Acetyl-D-glucosamine; Gly-Phe; Ornithine; Glycerol-3-phosphate; Thiamin; D-Methionine; Sorbitol; Hg2+; Sucrose; Maltose; Ala-His; Uracil; Ursin; Cys-Gly; L-Glutamine; L-Valine; Ala-Gln; Cd2+; BIOT; Cbl; L-alanylglycine; Ala-Leu; L-Methionine S-oxide; L-Glutamate; GLUM; Pb; L-Methionine; CO2; Vitamin B12r; L-Arginine; Gly-Tyr; ala-L-asp-L; Gly-Leu; ala-L-glu-L; gly-glu-L; met-L-ala-L; L-Leucine; 4-Hydroxy-benzylalcohol; gly-pro-L; Glycerol; PPi; TRHL; L-Proline; Salicin; L-Isoleucine; Dulcose; D-Mannose; L-Lactate; HYXN; Glycolaldehyde; ala-L-Thr-L; Fe(III)dicitrate; gly-asn-L; Citrate; D-Fructose.

Boundary reactions, extracellular space, both ways: Ca2+; O2; H+; Sulfate; Cl-; Mn2+; fe3; K+; Co2+; Phosphate; Cu2+; Zn2+; Mg; D-Glucose; NH3; Na+; H2O.

Boundary reactions, cytosol, leaves the system: Biomass; glycogen(n-1); S-Adenosyl-4-methylthio-2-oxobutanoate.